One subsystem of EMBL GEMs Clostridium botulinum B str Eklund 17B NRP, a genome-scale metabolic model of Clostridium botulinum B str Eklund 17B NRP: 101 reactions and 13 genes.
The model file names no subsystems; reactions are grouped by the subsystem or pathway that their identifiers have in BiGG, VMH, KEGG or MetaCyc, so a group may be only a fragment of its pathway.

- 2-Acyl-sn-glycero-3-phosphoethanolamine (n-C14:1) + ATP + Tetradecenoate (n-C14:1) -> AMP + Phosphatidylethanolamine (ditetradec-7-enoyl, n-C14:1) + Diphosphate in the cytosol. 2-acyl-glycerophospho-ethanolamine acyltransferase (n-C14:1), no gene assigned.
- 1,2-Diacyl-sn-glycerol (didodecanoyl, n-C12:0) + ATP -> ADP + H+ + 1,2-didodecanoyl-sn-glycerol 3-phosphate in the cytosol. Diacylglycerol kinase (n-C12:0), encoded by WP_012424392.1.
- CTP + H+ + 1,2-didodecanoyl-sn-glycerol 3-phosphate -> CDP-1,2-didodecanoylglycerol + Diphosphate in the cytosol. CDP-diacylglycerol synthetase (n-C12:0) (EC 2.7.7.41), encoded by WP_012424460.1.
- CDP-1,2-didodecanoylglycerol + Glycerol 3-phosphate -> CMP + H+ + Phosphatidylglycerophosphate (didodecanoyl, n-C12:0) in the cytosol. Phosphatidylglycerol synthase (n-C12:0) (EC 2.7.8.5), encoded by WP_012424315.1.
- H2O + Phosphatidylglycerophosphate (didodecanoyl, n-C12:0) -> Phosphatidylglycerol (didodecanoyl, n-C12:0) + Phosphate in the cytosol. Phosphatidylglycerol phosphate phosphatase (n-C14:0) (EC 3.1.3.27), no gene assigned.
- CDP-1,2-didodecanoylglycerol + L-Serine -> CMP + H+ + Phosphatidylserine (didodecanoyl, n-C12:0) in the cytosol. Phosphatidylserine syntase (n-C12:0) (EC 2.7.8.8), encoded by WP_012422617.1.
- H+ + Phosphatidylserine (didodecanoyl, n-C12:0) -> CO2 + Phosphatidylethanolamine (didodecanoyl, n-C12:0) in the cytosol. Phosphatidylserine decarboxylase (n-C12:0) (EC 4.1.1.65), encoded by WP_012422955.1.
- 1,2-Diacyl-sn-glycerol (ditetradecanoyl, n-C14:0) + ATP -> ADP + H+ + 1,2-ditetradecanoyl-sn-glycerol 3-phosphate in the cytosol. Diacylglycerol kinase (n-C14:0), encoded by WP_012424392.1.
- CTP + H+ + 1,2-ditetradecanoyl-sn-glycerol 3-phosphate -> CDP-1,2-ditetradecanoylglycerol + Diphosphate in the cytosol. CDP-diacylglycerol synthetase (n-C14:0) (EC 2.7.7.41), encoded by WP_012424460.1.
- CDP-1,2-ditetradecanoylglycerol + Glycerol 3-phosphate -> CMP + H+ + Phosphatidylglycerophosphate (ditetradecanoyl, n-C14:0) in the cytosol. Phosphatidylglycerol synthase (n-C14:0), encoded by WP_012424315.1.
- H2O + Phosphatidylglycerophosphate (ditetradecanoyl, n-C14:0) -> Phosphatidylglycerol (ditetradecanoyl, n-C14:0) + Phosphate in the cytosol. Phosphatidylglycerol phosphate phosphatase (n-C14:0), no gene assigned.
- CDP-1,2-ditetradecanoylglycerol + L-Serine -> CMP + H+ + Phosphatidylserine (ditetradecanoyl, n-C14:0) in the cytosol. Phosphatidylserine syntase (n-C14:0), encoded by WP_012422617.1.
- H+ + Phosphatidylserine (ditetradecanoyl, n-C14:0) -> CO2 + Phosphatidylethanolamine (ditetradecanoyl, n-C14:0) in the cytosol. Phosphatidylserine decarboxylase (n-C14:0), encoded by WP_012422955.1.
- 1,2-Diacyl-sn-glycerol (dihexadecanoyl, n-C16:0) + ATP -> ADP + H+ + 1,2-dihexadecanoyl-sn-glycerol 3-phosphate in the cytosol. Diacylglycerol kinase (n-C16:0) (EC 2.7.1.107), encoded by WP_012424392.1.
- CTP + H+ + 1,2-dihexadecanoyl-sn-glycerol 3-phosphate -> CDP-1,2-dihexadecanoylglycerol + Diphosphate in the cytosol. CDP-diacylglycerol synthetase (n-C16:0) (EC 2.7.7.41), encoded by WP_012424460.1.
- CDP-1,2-dihexadecanoylglycerol + Glycerol 3-phosphate -> CMP + H+ + Phosphatidylglycerophosphate (dihexadecanoyl, n-C16:0) in the cytosol. Phosphatidylglycerol synthase (n-C16:0) (EC 2.7.8.5), encoded by WP_012424315.1.
- H2O + Phosphatidylglycerophosphate (dihexadecanoyl, n-C16:0) -> Phosphatidylglycerol (dihexadecanoyl, n-C16:0) + Phosphate in the cytosol. Phosphatidylglycerol phosphate phosphatase (n-C16:0) (EC 3.1.3.27), no gene assigned.
- CDP-1,2-dihexadecanoylglycerol + L-Serine -> CMP + H+ + Phosphatidylserine (dihexadecanoyl, n-C16:0) in the cytosol. Phosphatidylserine syntase (n-C16:0) (EC 2.7.8.8), encoded by WP_012422617.1.
- H+ + Phosphatidylserine (dihexadecanoyl, n-C16:0) -> CO2 + Phosphatidylethanolamine (dihexadecanoyl, n-C16:0) in the cytosol. Phosphatidylserine decarboxylase (n-C16:0) (EC 4.1.1.65), encoded by WP_012422955.1.
- 1,2-Diacyl-sn-glycerol (dihexadec-9-enoyl, n-C16:1) + ATP -> ADP + H+ + 1,2-dihexadec-9-enoyl-sn-glycerol 3-phosphate in the cytosol. Diacylglycerol kinase (n-C16:1), encoded by WP_012424392.1.
- CTP + H+ + 1,2-dihexadec-9-enoyl-sn-glycerol 3-phosphate -> CDP-1,2-dihexadec-9-enoylglycerol + Diphosphate in the cytosol. CDP-diacylglycerol synthetase (n-C16:1) (EC 2.7.7.41), encoded by WP_012424460.1.
- CDP-1,2-dihexadec-9-enoylglycerol + Glycerol 3-phosphate -> CMP + H+ + Phosphatidylglycerophosphate (dihexadec-9-enoyl, n-C16:1) in the cytosol. Phosphatidylglycerol synthase (n-C16:1) (EC 2.7.8.5), encoded by WP_012424315.1.
- H2O + Phosphatidylglycerophosphate (dihexadec-9-enoyl, n-C16:1) -> Phosphatidylglycerol (dihexadec-9-enoyl, n-C16:1) + Phosphate in the cytosol. Phosphatidylglycerol phosphate phosphatase (n-C16:1) (EC 3.1.3.27), no gene assigned.
- CDP-1,2-dihexadec-9-enoylglycerol + L-Serine -> CMP + H+ + Phosphatidylserine (dihexadec-9-enoyl, n-C16:1) in the cytosol. Phosphatidylserine syntase (n-C16:1) (EC 2.7.8.8), encoded by WP_012422617.1.
- H+ + Phosphatidylserine (dihexadec-9-enoyl, n-C16:1) -> CO2 + Phosphatidylethanolamine (dihexadec-9enoyl, n-C16:1) in the cytosol. Phosphatidylserine decarboxylase (n-C16:1) (EC 4.1.1.65), encoded by WP_012422955.1.
- 1,2-Diacyl-sn-glycerol (dioctadecanoyl, n-C18:0) + ATP -> ADP + H+ + 1,2-dioctadecanoyl-sn-glycerol 3-phosphate in the cytosol. Diacylglycerol kinase (n-C18:0), encoded by WP_012424392.1.
- CTP + H+ + 1,2-dioctadecanoyl-sn-glycerol 3-phosphate -> CDP-1,2-dioctadecanoylglycerol + Diphosphate in the cytosol. CDP-diacylglycerol synthetase (n-C18:0) (EC 2.7.7.41), encoded by WP_012424460.1.
- CDP-1,2-dioctadecanoylglycerol + Glycerol 3-phosphate -> CMP + H+ + Phosphatidylglycerophosphate (dioctadecanoyl, n-C18:0) in the cytosol. Phosphatidylglycerol synthase (n-C18:0) (EC 2.7.8.5), encoded by WP_012424315.1.
- H2O + Phosphatidylglycerophosphate (dioctadecanoyl, n-C18:0) -> Phosphatidylglycerol (dioctadecanoyl, n-C18:0) + Phosphate in the cytosol. Phosphatidylglycerol phosphate phosphatase (n-C18:0) (EC 3.1.3.27), no gene assigned.
- CDP-1,2-dioctadecanoylglycerol + L-Serine -> CMP + H+ + Phosphatidylserine (dioctadecanoyl, n-C18:0) in the cytosol. Phosphatidylserine syntase (n-C18:0) (EC 2.7.8.8), encoded by WP_012422617.1.
- H+ + Phosphatidylserine (dioctadecanoyl, n-C18:0) -> CO2 + Phosphatidylethanolamine (dioctadecanoyl, n-C18:0) in the cytosol. Phosphatidylserine decarboxylase (n-C18:0) (EC 4.1.1.65), encoded by WP_012422955.1.
- 1,2-Diacyl-sn-glycerol (dioctadec-11-enoyl, n-C18:1) + ATP -> ADP + H+ + 1,2-dioctadec-11-enoyl-sn-glycerol 3-phosphate in the cytosol. Diacylglycerol kinase (n-C18:1), encoded by WP_012424392.1.
- CTP + H+ + 1,2-dioctadec-11-enoyl-sn-glycerol 3-phosphate -> CDP-1,2-dioctadec-11-enoylglycerol + Diphosphate in the cytosol. CDP-diacylglycerol synthetase (n-C18:1) (EC 2.7.7.41), encoded by WP_012424460.1.
- CDP-1,2-dioctadec-11-enoylglycerol + Glycerol 3-phosphate -> CMP + H+ + Phosphatidylglycerophosphate (dioctadec-11-enoyl, n-C18:1) in the cytosol. Phosphatidylglycerol synthase (n-C18:1) (EC 2.7.8.5), encoded by WP_012424315.1.
- H2O + Phosphatidylglycerophosphate (dioctadec-11-enoyl, n-C18:1) -> Phosphatidylglycerol (dioctadec-11-enoyl, n-C18:1) + Phosphate in the cytosol. Phosphatidylglycerol phosphate phosphatase (n-C18:1) (EC 3.1.3.27), no gene assigned.
- CDP-1,2-dioctadec-11-enoylglycerol + L-Serine -> CMP + H+ + Phosphatidylserine (dioctadec-11-enoyl, n-C18:1) in the cytosol. Phosphatidylserine syntase (n-C18:1) (EC 2.7.8.8), encoded by WP_012422617.1.
- H+ + Phosphatidylserine (dioctadec-11-enoyl, n-C18:1) -> CO2 + Phosphatidylethanolamine (dioctadec-11-enoyl, n-C18:1) in the cytosol. Phosphatidylserine decarboxylase (n-C18:1) (EC 4.1.1.65), encoded by WP_012422955.1.
- Sn-Glycero-3-phosphocholine + H2O -> Choline + Glycerol 3-phosphate + H+ in the cytosol. Glycerophosphodiester phosphodiesterase (Glycerophosphocholine) (EC 3.1.4.46), encoded by WP_012424116.1 or WP_012425650.1.
- Dodecanoyl-ACP (n-C12:0ACP) + Glycerol 3-phosphate -> 1-dodecanoyl-sn-glycerol 3-phosphate + Acyl carrier protein in the cytosol. Glycerol-3-phosphate acyltransferase (C12:0) (EC 2.3.1.15), encoded by WP_012424788.1.
- 1-dodecanoyl-sn-glycerol 3-phosphate + Dodecanoyl-ACP (n-C12:0ACP) -> Acyl carrier protein + 1,2-didodecanoyl-sn-glycerol 3-phosphate in the cytosol. 1-tetradecanoyl-sn-glycerol 3-phosphate O-acyltransferase (n-C12:0) (EC 2.3.1.51), encoded by WP_012423058.1 or WP_012425417.1.
- Glycerol 3-phosphate + Myristoyl-ACP (n-C14:0ACP) -> 1-tetradecanoyl-sn-glycerol 3-phosphate + Acyl carrier protein in the cytosol. Glycerol-3-phosphate acyltransferase (C14:0) (EC 2.3.1.15), encoded by WP_012424788.1.
- 1-tetradecanoyl-sn-glycerol 3-phosphate + Myristoyl-ACP (n-C14:0ACP) -> Acyl carrier protein + 1,2-ditetradecanoyl-sn-glycerol 3-phosphate in the cytosol. 1-tetradecanoyl-sn-glycerol 3-phosphate O-acyltransferase (n-C14:0) (EC 2.3.1.51), encoded by WP_012423058.1 or WP_012425417.1.
- Glycerol 3-phosphate + Palmitoyl-ACP (n-C16:0ACP) -> 1-hexadecanoyl-sn-glycerol 3-phosphate + Acyl carrier protein in the cytosol. Glycerol-3-phosphate acyltransferase (C16:0) (EC 2.3.1.15), encoded by WP_012424788.1.
- 1-hexadecanoyl-sn-glycerol 3-phosphate + Palmitoyl-ACP (n-C16:0ACP) -> Acyl carrier protein + 1,2-dihexadecanoyl-sn-glycerol 3-phosphate in the cytosol. 1-hexadecanoyl-sn-glycerol 3-phosphate O-acyltransferase (n-C16:0) (EC 2.3.1.51), encoded by WP_012423058.1 or WP_012425417.1.
- Glycerol 3-phosphate + Cis-hexadec-9-enoyl-[acyl-carrier protein] (n-C16:1) -> 1-hexadec-9-enoyl-sn-glycerol 3-phosphate + Acyl carrier protein in the cytosol. Glycerol-3-phosphate acyltransferase (C16:1) (EC 2.3.1.15), encoded by WP_012424788.1.
- 1-hexadec-9-enoyl-sn-glycerol 3-phosphate + Cis-hexadec-9-enoyl-[acyl-carrier protein] (n-C16:1) -> Acyl carrier protein + 1,2-dihexadec-9-enoyl-sn-glycerol 3-phosphate in the cytosol. 1-hexadec-7-enoyl-sn-glycerol 3-phosphate O-acyltransferase (n-C16:1) (EC 2.3.1.51), encoded by WP_012423058.1 or WP_012425417.1.
- Glycerol 3-phosphate + Octadecanoyl-ACP (n-C18:0ACP) -> 1-octadecanoyl-sn-glycerol 3-phosphate + Acyl carrier protein in the cytosol. Glycerol-3-phosphate acyltransferase (C18:0) (EC 2.3.1.15), encoded by WP_012424788.1.
- 1-octadecanoyl-sn-glycerol 3-phosphate + Octadecanoyl-ACP (n-C18:0ACP) -> Acyl carrier protein + 1,2-dioctadecanoyl-sn-glycerol 3-phosphate in the cytosol. 1-octadecanoyl-sn-glycerol 3-phosphate O-acyltransferase (n-C18:0) (EC 2.3.1.51), encoded by WP_012423058.1 or WP_012425417.1.
- Glycerol 3-phosphate + Cis-octadec-11-enoyl-[acyl-carrier protein] (n-C18:1) -> 1-octadec-11-enoyl-sn-glycerol 3-phosphate + Acyl carrier protein in the cytosol. Glycerol-3-phosphate acyltransferase (C18:1) (EC 2.3.1.15), encoded by WP_012424788.1.
- 1-octadec-11-enoyl-sn-glycerol 3-phosphate + Cis-octadec-11-enoyl-[acyl-carrier protein] (n-C18:1) -> Acyl carrier protein + 1,2-dioctadec-11-enoyl-sn-glycerol 3-phosphate in the cytosol. 1-octadec-7-enoyl-sn-glycerol 3-phosphate O-acyltransferase (n-C18:1) (EC 2.3.1.51), encoded by WP_012423058.1 or WP_012425417.1.
- Glycerol 3-phosphate + NAD+ <-> Dihydroxyacetone phosphate + H+ + NADH in the cytosol. Glycerol-3-phosphate dehydrogenase (NAD) (EC 1.1.1.94), encoded by WP_012424747.1.
- Sn-Glycero-3-phosphocholine + H2O -> Choline + Glycerol 3-phosphate + H+ in the periplasm. Glycerophosphodiester phosphodiesterase (Glycerophosphocholine) (EC 3.1.4.46), encoded by WP_012425650.1.
- Glycerophosphoserine + H2O -> Glycerol 3-phosphate + H+ + L-Serine in the cytosol. Glycerophosphodiester phosphodiesterase (Glycerophosphoserine) (EC 3.1.4.46), encoded by WP_012425650.1.
- Glycerophosphoserine + H2O -> Glycerol 3-phosphate + H+ + L-Serine in the periplasm. Glycerophosphodiester phosphodiesterase (Glycerophosphoserine) (EC 3.1.4.46), encoded by WP_012425650.1.
- Sn-Glycero-3-phospho-1-inositol + H2O -> Glycerol 3-phosphate + H+ + Myo-Inositol in the cytosol. Glycerophosphodiester phosphodiesterase (Glycerophosphoinositol) (EC 3.1.4.44), encoded by WP_012425650.1.
- Sn-Glycero-3-phospho-1-inositol + H2O -> Glycerol 3-phosphate + H+ + Myo-Inositol in the periplasm. Glycerophosphodiester phosphodiesterase (Glycerophosphoinositol) (EC 3.1.4.44), encoded by WP_012425650.1.
- 2-Acyl-sn-glycero-3-phosphoethanolamine (n-C12:0) + H2O -> Dodecanoate (n-C12:0) + Sn-Glycero-3-phosphoethanolamine + H+ in the cytosol. Lysophospholipase L2 (2-acylglycerophosphoethanolamine, n-C12:0), encoded by WP_012423744.1.
- Sn-Glycero-3-phosphoethanolamine + H2O -> Ethanolamine + Glycerol 3-phosphate + H+ in the cytosol. Glycerophosphodiester phosphodiesterase (Glycerophosphoethanolamine) (EC 3.1.4.46), encoded by WP_012424116.1 or WP_012425650.1.
- 2-Acyl-sn-glycero-3-phosphoethanolamine (n-C14:0) + H2O -> Sn-Glycero-3-phosphoethanolamine + H+ + Tetradecanoate (n-C14:0) in the cytosol. Lysophospholipase L2 (2-acylglycerophosphoethanolamine, n-C14:0), encoded by WP_012423744.1.
- 2-Acyl-sn-glycero-3-phosphoethanolamine (n-C16:1) + H2O -> Sn-Glycero-3-phosphoethanolamine + H+ + Hexadecenoate (n-C16:1) in the cytosol. Lysophospholipase L2 (2-acylglycerophosphoethanolamine, n-C16:1), encoded by WP_012423744.1.
- 2-Acyl-sn-glycero-3-phosphoethanolamine (n-C18:0) + H2O -> Sn-Glycero-3-phosphoethanolamine + H+ + Octadecanoate (n-C18:0) in the cytosol. Lysophospholipase L2 (2-acylglycerophosphoethanolamine, n-C18:0) (EC 3.1.1.5), encoded by WP_012423744.1 or WP_012425038.1.
- 2-Acyl-sn-glycero-3-phosphoethanolamine (n-C18:1) + H2O -> Sn-Glycero-3-phosphoethanolamine + H+ + Octadecenoate (n-C18:1) in the cytosol. Lysophospholipase L2 (2-acylglycerophosphoethanolamine, n-C18:1), encoded by WP_012423744.1.
- 2-Acyl-sn-glycero-3-phosphoglycerol (n-C16:0) + H2O -> Glycerophosphoglycerol + H+ + Hexadecanoate (n-C16:0) in the cytosol. Lysophospholipase L2 (2-acylglycerophosphoglycerol, n-C16:0), encoded by WP_012423744.1.
- Glycerophosphoglycerol + H2O -> Glycerol + Glycerol 3-phosphate + H+ in the cytosol. Glycerophosphodiester phosphodiesterase (Glycerophosphoglycerol) (EC 3.1.4.46), encoded by WP_012424116.1 or WP_012425650.1.
- H2O + Phosphatidylglycerophosphate (didodecanoyl, n-C12:0) -> Phosphatidylglycerol (didodecanoyl, n-C12:0) + Phosphate in the periplasm. Phosphatidylglycerol phosphate phosphatase (periplasm, n-C14:0) (EC 3.1.3.27), no gene assigned.
- 2 Phosphatidylglycerol (didodecanoyl, n-C12:0) <-> Cardiolipin (tetradodecanoyl, n-C12:0) + Glycerol in the periplasm. Cardiolipin synthase (periplasmic, n-C12:0), no gene assigned.
- Cardiolipin (tetradodecanoyl, n-C12:0) + H2O -> H+ + 1,2-didodecanoyl-sn-glycerol 3-phosphate + Phosphatidylglycerol (didodecanoyl, n-C12:0) in the periplasm. Cardiolipin hydrolase (periplasm, n-C12:0), no gene assigned.
- H2O + 1,2-didodecanoyl-sn-glycerol 3-phosphate -> 1,2-Diacyl-sn-glycerol (didodecanoyl, n-C12:0) + Phosphate in the periplasm. Phosphatidate phosphatase (periplasmic, n-C12:0), no gene assigned.
- 2 Phosphatidylglycerol (ditetradecanoyl, n-C14:0) <-> Cardiolipin (tetratetradecanoyl, n-C14:0) + Glycerol in the periplasm. Cardiolipin synthase (periplasmic, n-C14:0), no gene assigned.
- Cardiolipin (tetratetradecanoyl, n-C14:0) + H2O -> H+ + 1,2-ditetradecanoyl-sn-glycerol 3-phosphate + Phosphatidylglycerol (ditetradecanoyl, n-C14:0) in the periplasm. Cardiolipin hydrolase (periplasm, n-C14:0), no gene assigned.
- H2O + 1,2-ditetradecanoyl-sn-glycerol 3-phosphate -> 1,2-Diacyl-sn-glycerol (ditetradecanoyl, n-C14:0) + Phosphate in the periplasm. Phosphatidate phosphatase (periplasmic, n-C14:0), no gene assigned.
- 2 Phosphatidylglycerol (dihexadecanoyl, n-C16:0) <-> Cardiolipin (tetrahexadecanoyl, n-C16:0) + Glycerol in the periplasm. Cardiolipin synthase (periplasmic, n-C16:0), no gene assigned.
- Cardiolipin (tetrahexadecanoyl, n-C16:0) + H2O -> H+ + 1,2-dihexadecanoyl-sn-glycerol 3-phosphate + Phosphatidylglycerol (dihexadecanoyl, n-C16:0) in the periplasm. Cardiolipin hydrolase (periplasm, n-C16:0), no gene assigned.
- H2O + 1,2-dihexadecanoyl-sn-glycerol 3-phosphate -> 1,2-Diacyl-sn-glycerol (dihexadecanoyl, n-C16:0) + Phosphate in the periplasm. Phosphatidate phosphatase (periplasmic, n-C16:0) (EC 3.1.3.4), no gene assigned.
- H2O + Phosphatidylglycerol (dihexadecanoyl, n-C16:0) -> 2-Acyl-sn-glycero-3-phosphoglycerol (n-C16:0) + H+ + Hexadecanoate (n-C16:0) in the periplasm. Phospholipase A1 (phosphatidylglycerol, n-C16:0) (periplasm), no gene assigned.
- 2 Phosphatidylglycerol (dihexadec-9-enoyl, n-C16:1) <-> Cardiolipin (tetrahexadec-9-enoyl, n-C16:1) + Glycerol in the periplasm. Cardiolipin synthase (periplasmic, n-C16:1), no gene assigned.
- Cardiolipin (tetrahexadec-9-enoyl, n-C16:1) + H2O -> H+ + 1,2-dihexadec-9-enoyl-sn-glycerol 3-phosphate + Phosphatidylglycerol (dihexadec-9-enoyl, n-C16:1) in the periplasm. Cardiolipin hydrolase (periplasm, n-C16:1), no gene assigned.
- H2O + 1,2-dihexadec-9-enoyl-sn-glycerol 3-phosphate -> 1,2-Diacyl-sn-glycerol (dihexadec-9-enoyl, n-C16:1) + Phosphate in the periplasm. Phosphatidate phosphatase (periplasmic, n-C16:1), no gene assigned.
- 2 Phosphatidylglycerol (dioctadecanoyl, n-C18:0) <-> Cardiolipin (tetraoctadecanoyl, n-C18:0) + Glycerol in the periplasm. Cardiolipin synthase (periplasmic, n-C18:0), no gene assigned.
- Cardiolipin (tetraoctadecanoyl, n-C18:0) + H2O -> H+ + 1,2-dioctadecanoyl-sn-glycerol 3-phosphate + Phosphatidylglycerol (dioctadecanoyl, n-C18:0) in the periplasm. Cardiolipin hydrolase (periplasm, n-C18:0), no gene assigned.
- H2O + 1,2-dioctadecanoyl-sn-glycerol 3-phosphate -> 1,2-Diacyl-sn-glycerol (dioctadecanoyl, n-C18:0) + Phosphate in the periplasm. Phosphatidate phosphatase (periplasmic, n-C18:0), no gene assigned.
- 2 Phosphatidylglycerol (dioctadec-11-enoyl, n-C18:1) <-> Cardiolipin (tetraoctadec-11-enoyl, n-C18:1) + Glycerol in the periplasm. Cardiolipin synthase (periplasmic, n-C18:1), no gene assigned.
- Cardiolipin (tetraoctadec-11-enoyl, n-C18:1) + H2O -> H+ + 1,2-dioctadec-11-enoyl-sn-glycerol 3-phosphate + Phosphatidylglycerol (dioctadec-11-enoyl, n-C18:1) in the periplasm. Cardiolipin hydrolase (periplasm, n-C18:1), no gene assigned.
- H2O + 1,2-dioctadec-11-enoyl-sn-glycerol 3-phosphate -> 1,2-Diacyl-sn-glycerol (dioctadec-11-enoyl, n-C18:1) + Phosphate in the periplasm. Phosphatidate phosphatase (periplasmic, n-C18:1), no gene assigned.
- H2O + Phosphatidylglycerol (dioctadec-11-enoyl, n-C18:1) -> 1-Acyl-sn-glycero-3-phosphoglycerol (n-C18:1) + H+ + Octadecenoate (n-C18:1) in the periplasm. Phospholipase A2 (phosphatidylglycerol, n-C18:1) (periplasm), no gene assigned.
- 1-Acyl-sn-glycero-3-phosphoglycerol (n-C18:1) + H2O -> Glycerophosphoglycerol + H+ + Octadecenoate (n-C18:1) in the periplasm. Lysophospholipase L1 (2-acylglycerophosphoglycerol, n-C18:1) (periplasm), no gene assigned.
- Glycerophosphoglycerol + H2O -> Glycerol + Glycerol 3-phosphate + H+ in the periplasm. Glycerophosphodiester phosphodiesterase (Glycerophosphoglycerol) (EC 3.1.4.46), encoded by WP_012425650.1.
- H2O + Phosphatidylglycerophosphate (ditetradecanoyl, n-C14:0) -> Phosphatidylglycerol (ditetradecanoyl, n-C14:0) + Phosphate in the periplasm. Phosphatidylglycerol phosphate phosphatase (periplasm, n-C14:0), no gene assigned.
- H2O + Phosphatidylglycerophosphate (dihexadecanoyl, n-C16:0) -> Phosphatidylglycerol (dihexadecanoyl, n-C16:0) + Phosphate in the periplasm. Phosphatidylglycerol phosphate phosphatase (periplasm, n-C16:0) (EC 3.1.3.27), no gene assigned.
- H2O + Phosphatidylglycerophosphate (dihexadec-9-enoyl, n-C16:1) -> Phosphatidylglycerol (dihexadec-9-enoyl, n-C16:1) + Phosphate in the periplasm. Phosphatidylglycerol phosphate phosphatase (periplasm, n-C16:1) (EC 3.1.3.27), no gene assigned.
- H2O + Phosphatidylglycerophosphate (dioctadecanoyl, n-C18:0) -> Phosphatidylglycerol (dioctadecanoyl, n-C18:0) + Phosphate in the periplasm. Phosphatidylglycerol phosphate phosphatase (periplasm, n-C18:0) (EC 3.1.3.27), no gene assigned.
- H2O + Phosphatidylglycerophosphate (dioctadec-11-enoyl, n-C18:1) -> Phosphatidylglycerol (dioctadec-11-enoyl, n-C18:1) + Phosphate in the periplasm. Phosphatidylglycerol phosphate phosphatase (periplasm, n-C18:1) (EC 3.1.3.27), no gene assigned.
- H2O + Phosphatidylethanolamine (didodecanoyl, n-C12:0) -> 2-Acyl-sn-glycero-3-phosphoethanolamine (n-C12:0) + Dodecanoate (n-C12:0) + H+ in the periplasm. Phospholipase A1 (phosphatidylethanolamine, n-C12:0) (periplasm), no gene assigned.
- H2O + Phosphatidylethanolamine (ditetradecanoyl, n-C14:0) -> 2-Acyl-sn-glycero-3-phosphoethanolamine (n-C14:0) + H+ + Tetradecanoate (n-C14:0) in the periplasm. Phospholipase A1 (phosphatidylethanolamine, n-C14:0) (periplasm), no gene assigned.
- H2O + Phosphatidylethanolamine (ditetradec-7-enoyl, n-C14:1) -> 2-Acyl-sn-glycero-3-phosphoethanolamine (n-C14:1) + H+ + Tetradecenoate (n-C14:1) in the periplasm. Phospholipase A1 (phosphatidylethanolamine, n-C14:1) (periplasm), no gene assigned.
- H2O + Phosphatidylethanolamine (dihexadec-9enoyl, n-C16:1) -> 2-Acyl-sn-glycero-3-phosphoethanolamine (n-C16:1) + H+ + Hexadecenoate (n-C16:1) in the periplasm. Phospholipase A1 (phosphatidylethanolamine, n-C16:1) (periplasm), no gene assigned.
- H2O + Phosphatidylethanolamine (dioctadecanoyl, n-C18:0) -> 2-Acyl-sn-glycero-3-phosphoethanolamine (n-C18:0) + H+ + Octadecanoate (n-C18:0) in the periplasm. Phospholipase A1 (phosphatidylethanolamine, n-C18:0) (periplasm) (EC 3.1.1.32), no gene assigned.
- H2O + Phosphatidylethanolamine (dioctadec-11-enoyl, n-C18:1) -> 2-Acyl-sn-glycero-3-phosphoethanolamine (n-C18:1) + H+ + Octadecenoate (n-C18:1) in the periplasm. Phospholipase A1 (phosphatidylethanolamine, n-C18:1) (periplasm), no gene assigned.
- H2O + Phosphatidylethanolamine (dihexadecanoyl, n-C16:0) -> 1-Acyl-sn-glycero-3-phosphoethanolamine (n-C16:0) + H+ + Hexadecanoate (n-C16:0) in the periplasm. Phospholipase A2 (phosphatidylethanolamine, n-C16:0) (periplasm), no gene assigned.
- 1-Acyl-sn-glycero-3-phosphoethanolamine (n-C16:0) + H2O -> Sn-Glycero-3-phosphoethanolamine + H+ + Hexadecanoate (n-C16:0) in the periplasm. Lysophospholipase L1 (2-acylglycerophosphoethanolamine, n-C16:0) (periplasm), no gene assigned.
- Sn-Glycero-3-phosphoethanolamine + H2O -> Ethanolamine + Glycerol 3-phosphate + H+ in the periplasm. Glycerophosphodiester phosphodiesterase (Glycerophosphoethanolamine) (EC 3.1.4.46), encoded by WP_012425650.1.

Subsystem: Glycerophospholipid metabolism